Threonine and Lysine Metabolism in an organism or community that the file does not name
Subsystem of SRR9275136.asm1 (Gibbons-Lab/2021_microbiome_course_data), a genome-scale metabolic model of an organism or community that the file does not name. It holds 15 reactions and 18 genes.
The model file names no subsystems; reactions are grouped by the subsystem or pathway that their identifiers have in BiGG, VMH, KEGG or MetaCyc, so a group may be only a fragment of its pathway.

1. Aspartate kinase, EC 2.7.2.4
   L-Aspartate + ATP <=> 4-Phospho-L-aspartate + ADP  (cytosol)
   Genes: k141_17_34 or k141_46_158
   Rhea 23776, 23777; KEGG R00480; MetaNetX MNXR96085

2. Aspartate-semialdehyde dehydrogenase, EC 1.2.1.11
   L-Aspartate 4-semialdehyde + NADP+ + Phosphate <=> 4-Phospho-L-aspartate + H+ + NADPH  (cytosol)
   Genes: k141_46_160
   Rhea 24284, 24285; KEGG R02291; MetaNetX MNXR96039

3. L-allo-threonine dehydrogenase, EC 1.1.1.381
   L-Allo-threonine + NADP+ <=> L-2-Amino-3-oxobutanoate + H+ + NADPH  (cytosol)
   Rhea 30055, 30056; KEGG R10851; MetaNetX MNXR96121

4. Homoserine dehydrogenase (NADPH), EC 1.1.1.3
   L-Homoserine + NADP+ <=> L-Aspartate 4-semialdehyde + H+ + NADPH  (cytosol)
   Genes: k141_41_35 or k141_46_158
   Rhea 15761, 15762; KEGG R01775; MetaNetX MNXR100734

5. Dihydrodipicolinate synthase
   L-Aspartate 4-semialdehyde + Pyruvate => 2,3-Dihydrodipicolinate + 2 H2O + H+  (cytosol)
   Genes: k141_17_8
   Rhea 14845, 14846; MetaNetX MNXR125801

6. Dihydrodipicolinate reductase (NADPH), EC 1.3.1.26
   2,3-Dihydrodipicolinate + H+ + NADPH => NADP+ + 2,3,4,5-Tetrahydrodipicolinate  (cytosol)
   Genes: k141_17_14
   MetaNetX MNXR134418

7. Tetrahydrodipicolinate succinylase, EC 2.3.1.117
   H2O + Succinyl-CoA + 2,3,4,5-Tetrahydrodipicolinate => CoA + N-Succinyl-2-L-amino-6-oxoheptanedioate  (cytosol)
   Genes: k141_47_215
   Rhea 17325, 17326; KEGG R04365; MetaNetX MNXR104806

8. Succinyldiaminopimelate transaminase, EC 2.6.1.17
   2-Oxoglutarate + N-Succinyl-LL-2,6-diaminoheptanedioate <=> L-Glutamate + N-Succinyl-2-L-amino-6-oxoheptanedioate  (cytosol)
   Genes: k141_28_37 or k141_36_164 or k141_46_257 or k141_47_47
   Rhea 11960, 11961; KEGG R04475; MetaNetX MNXR104301

9. Homoserine kinase, EC 2.7.1.39
   ATP + L-Homoserine => ADP + H+ + O-Phospho-L-homoserine  (cytosol)
   Genes: k141_41_34
   Rhea 13985, 13986; KEGG R01771; MetaNetX MNXR100737

10. Threonine synthase, EC 4.2.3.1
   H2O + O-Phospho-L-homoserine => Phosphate + L-Threonine  (cytosol)
   Genes: k141_28_7
   Rhea 10840, 10841; KEGG R01466; MetaNetX MNXR104846

11. Threonine aldolase, EC 4.1.2.48, 4.1.2.5
   L-Threonine => Acetaldehyde + Glycine  (cytosol)
   Genes: k141_28_6 or k141_47_294
   Rhea 19625, 19626; KEGG R00751; MetaNetX MNXR104833

12. Succinyl-diaminopimelate desuccinylase, EC 3.5.1.18
   H2O + N-Succinyl-LL-2,6-diaminoheptanedioate => LL-2,6-Diaminoheptanedioate + Succinate  (cytosol)
   Genes: k141_46_251
   Rhea 22608, 22609; KEGG R02734; MetaNetX MNXR104300

13. Diaminopimelate epimerase, EC 5.1.1.7
   LL-2,6-Diaminoheptanedioate <=> Meso-2,6-Diaminoheptanedioate  (cytosol)
   Genes: k141_36_219
   Rhea 15393, 15394; KEGG R02735; MetaNetX MNXR97143

14. Diaminopimelate decarboxylase, EC 4.1.1.20
   Meso-2,6-Diaminoheptanedioate + H+ => CO2 + L-Lysine  (cytosol)
   Genes: k141_41_36
   Rhea 15101, 15102; KEGG R00451; MetaNetX MNXR97141

15. L-allo-Threonine Aldolase
   L-Allo-threonine => Acetaldehyde + Glycine  (cytosol)
   Genes: k141_28_6

Genes: k141_46_160, k141_17_34, k141_46_158, k141_41_36, k141_36_219, k141_17_14, k141_17_8, k141_41_35, k141_41_34, k141_46_251, k141_28_37, k141_36_164, k141_46_257, k141_47_47, k141_47_215, k141_28_6, k141_47_294, k141_28_7